cardiolipin biosynthesis III in Citrobacter youngae
Subsystem of Citrobacter_youngae_Metacyc (JunGeng/Microbiota-D3), a genome-scale metabolic model of Citrobacter youngae. It holds 3 reactions and 5 genes.

1. CDP-diacylglycerol glycerol-3-phosphate 3-phosphatidyltransferase;phosphatidylglycerophosphate synthase;CDP-diacylglycerol--glycerol-3-phosphate 3-phosphatidyltransferase;phosphatidylglycerolphosphate synthase, EC 2.7.8.5
   CDP-DAG + sn-glycerol 3-phosphate → CMP + 1-(3-sn-phosphatidyl)-sn-glycerol 3-phosphate + H+  (system)
   Genes: pgsA [WP_003030490.1]

2. phosphatidylglycerophosphatase;phosphatidylglycerolphosphate phosphatase, EC 3.1.3.27
   1-(3-sn-phosphatidyl)-sn-glycerol 3-phosphate + H2O → L-1-PHOSPHATIDYL-GLYCEROL + phosphate  (system)
   Genes: pgpA [WP_003021578.1] or WP_061068361.1 or WP_124021162.1

3. cardiolipin synthase
   L-1-PHOSPHATIDYL-ETHANOLAMINE + L-1-PHOSPHATIDYL-GLYCEROL → CARDIOLIPIN + ethanolamine  (system)
   Genes: QRZ63_RS14335 [WP_086523385.1]